outputD (diCenzo-GC/Tn-Core): Ubiquinone and other terpenoid-quinone biosynthesis
Organism: an organism or community that the file does not name
9 reactions and 6 genes.
The model file names no subsystems; reactions are grouped by the subsystem or pathway that their identifiers have in BiGG, VMH, KEGG or MetaCyc, so a group may be only a fragment of its pathway.

- 2-Oxoglutarate + L-Tyrosine <=> L-Glutamate + p-hydroxyphenylpyruvate in the cytosol. L-Tyrosine:2-oxoglutarate aminotransferase (EC 2.6.1.1, 2.6.1.5, 2.6.1.57), encoded by smc00385.
- S-Adenosyl-L-methionine + 2-Octaprenyl-6-methoxy-1,4-benzoquinone => H+ + S-Adenosyl-homocysteine + 2-Octaprenyl-3-methyl-6-methoxy-1,4-benzoquinone in the cytosol. rxn03397_c0 (EC 2.1.1.201), encoded by smc01155.
- NADPH + O2 + 2-Octaprenyl-3-methyl-6-methoxy-1,4-benzoquinone => H2O + NADP + 2-Octaprenyl-3-methyl-5-hydroxy-6-methoxy-1,4-benzoquinone in the cytosol. 2-Octaprenyl-3-methyl-6-methoxy-1,4-benzoquinone ,NADPH2:oxygen (EC 1.14.13.-), encoded by unknown gene.
- S-Adenosyl-L-methionine + 2-Octaprenyl-3-methyl-5-hydroxy-6-methoxy-1,4-benzoquinone => Ubiquinone-8 + S-Adenosyl-homocysteine in the cytosol. 3-demethylubiquinone-9 3-o-methyltransferase (EC 2.1.1.64), encoded by smc02440.
- Chorismate => Pyruvate + 4-Hydroxybenzoate in the cytosol. chorismate pyruvate-lyase (4-hydroxybenzoate-forming) (EC 4.1.3.40), encoded by unknown gene.
- 4-Hydroxybenzoate + Farnesylfarnesylgeraniol => PPi + 3-Octaprenyl-4-hydroxybenzoate in the cytosol. Hydroxybenzoate octaprenyltransferase (EC 2.5.1.-, 2.5.1.39), encoded by smc00988.
- H+ + 3-Octaprenyl-4-hydroxybenzoate => CO2 + 2-Octaprenylphenol in the cytosol. Octaprenyl-hydroxybenzoate decarboxylase (EC 4.1.1.-), encoded by sma1288.
- H+ + NADPH + O2 + 2-Octaprenylphenol => H2O + NADP + 2-Octaprenyl-6-hydroxyphenol in the cytosol. rxn03394 (EC 1.14.13.-), encoded by smc01156.
- S-Adenosyl-L-methionine + 2-Octaprenyl-6-hydroxyphenol => H+ + S-Adenosyl-homocysteine + 2-Octaprenyl-6-methoxyphenol in the cytosol. 2-octaprenyl-6-hydroxyphenol methylase (EC 2.1.1.222), encoded by smc02440.

Genes: smc00385, smc01155, sma1288, smc01156, smc00988, smc02440